1260.177 (emmamglass/Bacterial_Pathogens_GENRE_Database): Butanoate metabolism
Organism: Finegoldia magna
3 reactions and 2 genes.
The model file names no subsystems; reactions are grouped by the subsystem or pathway that their identifiers have in BiGG, VMH, KEGG or MetaCyc, so a group may be only a fragment of its pathway.
The model names genes by KEGG entries, such as pbq:C3V37_03480. These are probably homologs, not this organism's own genes.

reaction | equation | compartment | EC | gene rule | PMID
rxn02527 | Butanal + NADH + H+ ⇌ n-Butanol + NAD | cytosol | 1.1.1.- | pbq:C3V37_03480 | -
ENZRXN-201-RXN | NADPH + H+ + Butanal ⇌ NADP + n-Butanol | cytosol | 1.1.1.- | pbq:C3V37_03480 | -
Butanoyl-Coa:Phosphate Butanoyltransferase | Butyryl-CoA + Phosphate ⇌ Butanoylphosphate + CoA | cytosol | 2.3.1.19 | ddf:DEFDS_1240 | -